One subsystem of AGORA2 Salmonella enterica subsp enterica serovar Newport str CVM N18486, a genome-scale metabolic model of Salmonella enterica subsp enterica serovar Newport str CVM N18486, version 2.01: 20 reactions and 31 genes.

1. 3-deoxy-D-arabino-heptulosonate 7-phosphate synthetase, EC 4.1.2.15
   D-Erythrose 4-phosphate + H2O + Phosphoenolpyruvate → 2-Dehydro-3-deoxy-D-arabino-heptonate 7-phosphate + phosphate  (cytosol)
   Genes: unknown gene and (SEEN486_RS13245 or SEEN486_RS22780 or SEEN486_RS16065) and unknown gene

2. 3-dehydroquinate synthase, EC 4.2.3.4
   2-Dehydro-3-deoxy-D-arabino-heptonate 7-phosphate → 3-Dehydroquinate + phosphate  (cytosol)
   Genes: SEEN486_RS03710 or WP_000439824.1

3. 3-dehydroquinate dehydratase, irreversible, EC 4.2.1.10
   3-Dehydroquinate → 3-Dehydroshikimate + H2O  (cytosol)
   Genes: SEEN486_RS16120

4. shikimate dehydrogenase, EC 1.1.1.25
   3-Dehydroshikimate + H+ + NADPH ⇌ NADP+ + Shikimate  (cytosol)
   Genes: SEEN486_RS03290 or SEEN486_RS16125 or WP_000166711.1 or SEEN486_RS05520 or WP_000451198.1 or WP_000383488.1

5. shikimate:NAD+ 3-oxidoreductase
   NAD+ + Shikimate ⇌ 3-Dehydroshikimate + H+ + NADH  (cytosol)
   Genes: WP_000383488.1

6. shikimate kinase, EC 2.7.1.71
   ATP + Shikimate → ADP + H+ + Shikimate 5-phosphate  (cytosol)
   Genes: 858306.3.2762_3.peg or 858306.3.432_1.peg

7. 3-phosphoshikimate 1-carboxyvinyltransferase, EC 2.5.1.19
   Phosphoenolpyruvate + Shikimate 5-phosphate ⇌ 5-O-(1-Carboxyvinyl)-3-phosphoshikimate + phosphate  (cytosol)
   Genes: 858306.3.4579_6.peg

8. chorismate synthase, EC 4.2.3.5
   5-O-(1-Carboxyvinyl)-3-phosphoshikimate → chorismate + phosphate  (cytosol)
   Genes: 858306.3.3358.peg

9. chorismate mutase, EC 5.4.99.5
   chorismate → Prephenate  (cytosol)
   Genes: 858306.3.4833_10_13.peg or 858306.3.4835_10_23.peg

10. L-arogenate aminotransferase
   L-Arogenate + 2-Oxoglutarate ⇌ L-glutamate + Prephenate  (cytosol)
   Genes: WP_000581214.1 or SEEN486_RS02400

11. Phenylalanine Transaminase, EC 2.6.1.1, 2.6.1.42, 2.6.1.5, 2.6.1.57, 2.6.1.58, 2.6.1.9
   2-Oxoglutarate + L-phenylalanine ⇌ L-glutamate + keto-phenylpyruvate  (cytosol)
   Genes: 858306.3.1095_20.peg or 858306.3.1316_21.peg or 858306.3.3637_16.peg or 858306.3.4559_21.peg or 858306.3.891_21.peg

12. L-arogenate:2-oxoglutarate aminotransferase, EC 2.6.1.57
   L-Arogenate + Oxaloacetate ⇌ L-aspartate + Prephenate  (cytosol)
   Genes: 858306.3.1095_20.peg or 858306.3.1316_21.peg or 858306.3.3637_16.peg or 858306.3.4559_21.peg or 858306.3.891_21.peg

13. prephenate dehydratase, EC 4.2.1.51
   H+ + Prephenate → CO2 + H2O + keto-phenylpyruvate  (cytosol)
   Genes: 858306.3.4833_10_13.peg

14. L-quinate:NADP+ 3-oxidoreductase
   NADP+ + Quinate ⇌ 3-Dehydroquinate + H+ + NADPH  (cytosol)
   Genes: WP_000383488.1

15. Quinate:NAD+ 5-oxidoreductase
   NAD+ + Quinate ⇌ 3-Dehydroquinate + H+ + NADH  (cytosol)
   Genes: WP_000383488.1

16. 2-hydroxy-6-ketonona-2,4-dienedioic acid hydrolase, EC 3.7.1.-
   H2O + 2-Hydroxy-6-oxonona-2,4-diene-1,9-dioate → H+ + 2-Oxopent-4-enoate + Succinate  (cytosol)
   Genes: SEEN486_RS19580

17. 2-hydroxy-6-ketononotrienedioate hydrolase, EC 3.7.1.14
   H2O + 2-hydroxy-6-ketononatrienedioate → Fumarate + H+ + 2-Oxopent-4-enoate  (cytosol)
   Genes: SEEN486_RS19580

18. L-Phenylalanine Carboxy-Lyase, EC 4.1.1.28, 4.1.1.53
   H+ + L-phenylalanine → CO2 + 2-phenylethanamine  (cytosol)
   Genes: WP_001005548.1 or SEEN486_RS06990

19. Phenethylamine Oxidase, EC 1.4.3.21, 1.4.3.4, 1.4.3.6
   H2O + O2 + 2-phenylethanamine → Hydrogen peroxide + Ammonium + phenylacetaldehyde  (cytosol)
   Genes: WP_001094307.1

20. L-Phenylalanine ammonia-lyase
   L-phenylalanine ⇌ trans-Cinnamate + Ammonium  (cytosol)
   Genes: SEEN486_RS13400 or WP_001095242.1

Subsystem: Phenylalanine metabolism